Histidine metabolism in Pseudomonas aeruginosa
Subsystem of Pseudomonas_aeruginosa_W36662_SEED_model (liaochen1988/Source_code_for_Pseudomonas_Metabolomics_Paper), a genome-scale metabolic model of Pseudomonas aeruginosa. It holds 20 reactions and 30 genes.
The model file names no subsystems; reactions are grouped by the subsystem or pathway that their identifiers have in BiGG, VMH, KEGG or MetaCyc, so a group may be only a fragment of its pathway.

reaction | equation | compartment | EC | gene rule | PMID
5-Amino-2-oxopentanoate:2-oxoglutarate aminotransferase | 2-Oxoglutarate + L-histidinol-phosphate <=> L-Glutamate + imidazole acetol-phosphate | cytosol_0 | 2.6.1.9 | fig|287.6637.peg.2033 and fig|287.6637.peg.5187 | -
N-Formyl-L-glutamate amidohydrolase | H2O + N-Formyl-L-glutamate <=> L-Glutamate + Formate | cytosol_0 | 3.5.1.68 | fig|287.6637.peg.5917 | -
N-Formimino-L-glutamate formiminohydrolase | L-Glutamate + Formamide => H2O + N-Formimino-L-glutamate | cytosol_0 | 3.5.3.8 | fig|287.6637.peg.2023 or fig|287.6637.peg.5668 | -
N-Formimino-L-glutamate iminohydrolase | H2O + N-Formimino-L-glutamate <=> NH3 + N-Formyl-L-glutamate | cytosol_0 | 3.5.3.13 | fig|287.6637.peg.5932 | -
5-Formiminotetrahydrofolate:L-glutamate N-formiminotransferase | L-Glutamate + 5-Formiminotetrahydrofolate <=> Tetrahydrofolate + N-Formimino-L-glutamate | cytosol_0 | 2.1.2.5 | fig|287.6637.peg.18 | -
N-Formyl-L-aspartate amidohydrolase | H2O + N-Formyl-L-aspartate <=> L-Aspartate + Formate | cytosol_0 | 3.5.1.15, 3.5.1.8 | fig|287.6637.peg.5734 | -
1 5 phospho D ribosyl ATP diphosphate phospho alpha D ribosyl transferase | ATP + PRPP => PPi + H+ + Phosphoribosyl-ATP | cytosol_0 | 2.4.2.17 | unknown gene and fig|287.6637.peg.5756 | -
Phosphoribosyl-ATP pyrophosphohydrolase | H2O + Phosphoribosyl-ATP => PPi + 2 H+ + Phosphoribosyl-AMP | cytosol_0 | 3.6.1.31 | fig|287.6637.peg.5892 and fig|287.6637.peg.5891 | -
1-(5-phospho-D-ribosyl)-AMP 1,6-hydrolase | H2O + Phosphoribosyl-AMP <=> phosphoribosylformiminoaicar-phosphate | cytosol_0 | 3.5.4.19 | (fig|287.6637.peg.5892 and fig|287.6637.peg.5891) or fig|287.6637.peg.4279 | -
N 5 Phospho D ribosylformimino 5 amino 1 5 phospho D ribosyl 4 imidazolecarboxamide ketol isomerase | H+ + phosphoribosylformiminoaicar-phosphate <=> phosphoribulosylformimino-AICAR-phosphate | cytosol_0 | 5.3.1.16 | fig|287.6637.peg.5968 | -
Imidazole-glycerol-3-phosphate synthase | L-Glutamine + phosphoribulosylformimino-AICAR-phosphate => L-Glutamate + 2 H+ + D-erythro-imidazol-glycerol-phosphate + AICAR | cytosol_0 | 2.4.2.-, 4.1.3.-, 4.3.2.10 | fig|287.6637.peg.5967 and unknown gene | -
D-erythro-1-(Imidazol-4-yl)glycerol 3-phosphate hydro-lyase | D-erythro-imidazol-glycerol-phosphate => H2O + imidazole acetol-phosphate | cytosol_0 | 4.2.1.19 | fig|287.6637.peg.5971 or fig|287.6637.peg.515 | -
L-Histidinol-phosphate phosphohydrolase | H2O + L-histidinol-phosphate => Phosphate + L-Histidinol | cytosol_0 | 3.1.3.15 | fig|287.6637.peg.6 | -
L-Histidinol:NAD+ oxidoreductase | NAD + L-Histidinol <=> NADH + H+ + L-Histidinal | cytosol_0 | 1.1.1.23 | fig|287.6637.peg.5188 or fig|287.6637.peg.5188 | -
L-Histidinal:NAD+ oxidoreductase | H2O + NAD + L-Histidinal => NADH + 2 H+ + L-Histidine | cytosol_0 | 1.1.1.23 | fig|287.6637.peg.5188 or fig|287.6637.peg.5188 | -
L histidine ammonia lyase urocanate forming | L-Histidine => NH3 + Urocanate | cytosol_0 | 4.3.1.3 | fig|287.6637.peg.5919 or fig|287.6637.peg.5924 | -
4,5-Dihydro-4-oxo-5-imidazolepropanoate hydro-lyase | H+ + 4-Imidazolone-5-propanoate <=> H2O + Urocanate | cytosol_0 | 4.2.1.49 | fig|287.6637.peg.5926 | -
L histidine carboxy lyase histamine forming | H+ + L-Histidine <=> CO2 + Histamine | cytosol_0 | 4.1.1.22, 4.1.1.28 | fig|287.6637.peg.1504 | -
4-imidazolone-5-propanoate amidohydrolase | H2O + H+ + 4-Imidazolone-5-propanoate => N-Formimino-L-glutamate | cytosol_0 | 3.5.2.7 | fig|287.6637.peg.5918 | -
Imidazole acetaldehyde:NAD+ oxidoreductase | H2O + NAD + Imidazole acetaldehyde => NADH + 2 H+ + 4-Imidazoleacetate | cytosol_0 | 1.2.1.3 | fig|287.6637.peg.2549 or fig|287.6637.peg.2695 or fig|287.6637.peg.6156 or fig|287.6637.peg.480 or fig|287.6637.peg.1095 or fig|287.6637.peg.923 or fig|287.6637.peg.294 | -

Genes: fig|287.6637.peg.2033, fig|287.6637.peg.5187, fig|287.6637.peg.5919, fig|287.6637.peg.5924, fig|287.6637.peg.5932, fig|287.6637.peg.5756, fig|287.6637.peg.6, fig|287.6637.peg.5188, fig|287.6637.peg.5917, fig|287.6637.peg.5892, fig|287.6637.peg.5891, fig|287.6637.peg.4279, fig|287.6637.peg.5968, fig|287.6637.peg.5918, fig|287.6637.peg.5734, fig|287.6637.peg.5967, fig|287.6637.peg.2549, fig|287.6637.peg.2695, fig|287.6637.peg.6156, fig|287.6637.peg.480, fig|287.6637.peg.1095, fig|287.6637.peg.923, fig|287.6637.peg.294, fig|287.6637.peg.2023, fig|287.6637.peg.5668, fig|287.6637.peg.5926, fig|287.6637.peg.1504, fig|287.6637.peg.5971, fig|287.6637.peg.515, fig|287.6637.peg.18